Oxidative Phosphorylation in Porphyromonas gingivalis ATCC 33277
Subsystem of KBase model GCF_000010505.1, a genome-scale metabolic model of Porphyromonas gingivalis ATCC 33277. It holds 6 reactions and 9 genes.
The model file names no subsystems; reactions are grouped by the subsystem or pathway that their identifiers have in BiGG, VMH, KEGG or MetaCyc, so a group may be only a fragment of its pathway.

reaction | equation | compartment | EC | gene rule | PMID
hydrogenase (ubiquinone-8: 2 protons) | 2 H+ [cytosol] + H2 [cytosol] + Ubiquinone-8 [cytosol] => 2 H+ [extracellular space] + Ubiquinol-8 [cytosol] | several | 1.18.99.1 | PGN_RS04990 | -
succinate dehyrdogenase | FADH2 + Ubiquinone-8 => FAD + H+ + Ubiquinol-8 | cytosol | - | PGN_RS02375 and PGN_RS02370 | -
quinone reductase | NADH + H+ + 2-Demethylmenaquinone 8 => NAD + 2-Demethylmenaquinol 8 | cytosol | 1.6.5.2, 1.6.5.3 | PGN_RS01370 | -
NAD(P) transhydrogenase | NADH [cytosol] + NADP [cytosol] + 2 H+ [extracellular space] <=> NAD [cytosol] + NADPH [cytosol] + 2 H+ [cytosol] | several | 1.6.1.1 | PGN_RS05375 and PGN_RS05370 and PGN_RS05365 | -
NADH dehydrogenase (menaquinone-8 & 0 protons) | NADH + H+ + Menaquinone 8 => NAD + Menaquinol 8 | cytosol | 1.6.5.3 | PGN_RS01370 | -
cytochrome oxidase bd (menaquinol-8: 2 protons) | 0.5 O2 [cytosol] + 2 H+ [cytosol] + Menaquinol 8 [cytosol] => H2O [cytosol] + 2 H+ [extracellular space] + Menaquinone 8 [cytosol] | several | - | PGN_RS04990 or PGN_RS04995 or PGN_RS02365 | -

Genes: PGN_RS04990, PGN_RS02375, PGN_RS02370, PGN_RS01370, PGN_RS05375, PGN_RS05370, PGN_RS05365, PGN_RS04995, PGN_RS02365